Transport, periplasmatic in Escherichia coli P0304816 3 (part 5 of 6)
Subsystem of AGORA2 Escherichia coli P0304816 3, a genome-scale metabolic model of Escherichia coli P0304816 3, version 2.01. It holds 1144 reactions.

- Menaquinone 8 [extracellular space] ⇌ Menaquinone 8 [periplasm]. Menaquinone 8 diffusion extracellular to periplasm, no gene assigned.
- Mn2+ [extracellular space] ⇌ Mn2+ [periplasm]. Mn2+ diffusion extracellular to periplasm, no gene assigned.
- proton [periplasm] + Mn2+ [periplasm] → proton [cytosol] + Mn2+ [cytosol]. manganese transport in via proton symport, periplasmatic, no gene assigned.
- D-Mannitol [extracellular space] ⇌ D-Mannitol [periplasm]. D-Mannitol diffusion extracellular to periplasm, no gene assigned.
- D-Mannitol [periplasm] + Phosphoenolpyruvate [cytosol] → D-Mannitol 1-phosphate [cytosol] + Pyruvate [cytosol]. mannitol transport via PEP:Pyr PTS, periplasmatic, no gene assigned.
- 3-(n-Morpholino)Propanesulfonic Acid [extracellular space] ⇌ 3-(n-Morpholino)Propanesulfonic Acid [periplasm]. 3-(n-Morpholino)Propanesulfonic Acid diffusion extracellular to periplasm, no gene assigned.
- ATP [cytosol] + Water [cytosol] + 3-(n-Morpholino)Propanesulfonic Acid [periplasm] → ADP [cytosol] + proton [cytosol] + 3-(n-Morpholino)Propanesulfonic Acid [cytosol] + hydrogenphosphate [cytosol]. MOPS transport via ABC system, periplasmatic, no gene assigned.
- Menaquinone 7 [cytosol] → Menaquinone 7 [periplasm]. Menaquinone 7 secretion, periplasmatic, no gene assigned.
- Menaquinone 7 [extracellular space] ⇌ Menaquinone 7 [periplasm]. Menaquinone 7 diffusion extracellular to periplasm, no gene assigned.
- Morphine 3-Glucuronide [extracellular space] ⇌ Morphine 3-Glucuronide [periplasm]. Morphine 3-Glucuronide diffusion extracellular to periplasm, no gene assigned.
- proton [periplasm] + Morphine 3-Glucuronide [periplasm] → proton [cytosol] + Morphine 3-Glucuronide [cytosol]. Glucuronate transport in via proton symport Morphine 3-Glucuronide, periplasmatic, no gene assigned.
- Morphine 6-Glucuronide [extracellular space] ⇌ Morphine 6-Glucuronide [periplasm]. Morphine 6-Glucuronide diffusion extracellular to periplasm, no gene assigned.
- proton [periplasm] + Morphine 6-Glucuronide [periplasm] → proton [cytosol] + Morphine 6-Glucuronide [cytosol]. Glucuronate transport in via proton symport Morphine 6-Glucuronide, periplasmatic, no gene assigned.
- Morphine [cytosol] → Morphine [periplasm]. beta-glucuronidase reaction product export Morphine, periplasmatic, no gene assigned.
- Morphine [extracellular space] ⇌ Morphine [periplasm]. Morphine diffusion extracellular to periplasm, no gene assigned.
- methanesulfonate [extracellular space] ⇌ methanesulfonate [periplasm]. methanesulfonate diffusion extracellular to periplasm, no gene assigned.
- ATP [cytosol] + Water [cytosol] + methanesulfonate [periplasm] → ADP [cytosol] + proton [cytosol] + methanesulfonate [cytosol] + hydrogenphosphate [cytosol]. methanesulfonate transport via ABC system (periplasm), periplasmatic, no gene assigned.
- 5-Methyltetrahydrofolate [cytosol] → 5-Methyltetrahydrofolate [periplasm]. Transport of Thf, Extracellular , periplasmatic, no gene assigned.
- Metronidazole Beta-D-Glucuronide [extracellular space] ⇌ Metronidazole Beta-D-Glucuronide [periplasm]. Metronidazole Beta-D-Glucuronide diffusion extracellular to periplasm, no gene assigned.
- proton [periplasm] + Metronidazole Beta-D-Glucuronide [periplasm] → proton [cytosol] + Metronidazole Beta-D-Glucuronide [cytosol]. Glucuronate transport in via proton symport Metronidazole Beta-D-Glucuronide, periplasmatic, no gene assigned.
- Metronidazole [cytosol] → Metronidazole [periplasm]. beta-glucuronidase reaction product export Metronidazole, periplasmatic, no gene assigned.
- Metronidazole [extracellular space] ⇌ Metronidazole [periplasm]. Metronidazole diffusion extracellular to periplasm, no gene assigned.
- Sodium [extracellular space] ⇌ Sodium [periplasm]. Sodium diffusion extracellular to periplasm, no gene assigned.
- proton [cytosol] + Nicotinate [cytosol] ⇌ proton [periplasm] + Nicotinate [periplasm]. Nicotinic acid transport by proton symport reversible, periplasmatic, no gene assigned.
- Nicotinate [extracellular space] ⇌ Nicotinate [periplasm]. Nicotinate diffusion extracellular to periplasm, no gene assigned.
- proton [periplasm] + Sodium [cytosol] ⇌ proton [cytosol] + Sodium [periplasm]. Sodium Proton Antiporter (H:Na Is 1:1), periplasmatic, no gene assigned.
- proton [cytosol] + Nicotinamide [cytosol] ⇌ proton [periplasm] + Nicotinamide [periplasm]. Nicotinamide transport by proton symport reversible, periplasmatic, no gene assigned.
- Nicotinamide [extracellular space] ⇌ Nicotinamide [periplasm]. Nicotinamide diffusion extracellular to periplasm, no gene assigned.
- Nitrosochloramphenicol [extracellular space] ⇌ Nitrosochloramphenicol [periplasm]. Nitrosochloramphenicol diffusion extracellular to periplasm, no gene assigned.
- Ammonium [periplasm] ⇌ Ammonium [cytosol]. Transport of Ammonium ion, periplasmatic, no gene assigned.
- Ammonium [extracellular space] ⇌ Ammonium [periplasm]. Ammonium diffusion extracellular to periplasm, no gene assigned.
- NMN [extracellular space] ⇌ NMN [periplasm]. NMN diffusion extracellular to periplasm, no gene assigned.
- NMN [periplasm] → NMN [cytosol]. NMN permease, periplasmatic, no gene assigned.
- Nitrite [extracellular space] ⇌ Nitrite [periplasm]. Nitrite diffusion extracellular to periplasm, no gene assigned.
- proton [periplasm] + Nitrite [periplasm] → proton [cytosol] + Nitrite [cytosol]. nitrite transport in via proton symport, irreversible, periplasmatic, no gene assigned.
- Nitrite [cytosol] + Nitrate [periplasm] → Nitrite [periplasm] + Nitrate [cytosol]. nitrate transport in via nitrite antiport, periplasmatic, no gene assigned.
- Nitrate [extracellular space] ⇌ Nitrate [periplasm]. Nitrate diffusion extracellular to periplasm, no gene assigned.
- ATP [cytosol] + Water [cytosol] + Nitrate [periplasm] → ADP [cytosol] + proton [cytosol] + Nitrate [cytosol] + hydrogenphosphate [cytosol]. nitrate transport via ABC system, periplasmatic (EC 3.6.3.26), no gene assigned.
- Nisoldipine (M5) Glucuronide [extracellular space] ⇌ Nisoldipine (M5) Glucuronide [periplasm]. Nisoldipine (M5) Glucuronide diffusion extracellular to periplasm, no gene assigned.
- proton [periplasm] + Nisoldipine (M5) Glucuronide [periplasm] → proton [cytosol] + Nisoldipine (M5) Glucuronide [cytosol]. Glucuronate transport in via proton symport Nisoldipine (M5) Glucuronide, periplasmatic, no gene assigned.
- Nisoldipine (M5) [cytosol] → Nisoldipine (M5) [periplasm]. beta-glucuronidase reaction product export Nisoldipine (M5), periplasmatic, no gene assigned.
- Nisoldipine (M5) [extracellular space] ⇌ Nisoldipine (M5) [periplasm]. Nisoldipine (M5) diffusion extracellular to periplasm, no gene assigned.
- Norverapamil Glucuronide [extracellular space] ⇌ Norverapamil Glucuronide [periplasm]. Norverapamil Glucuronide diffusion extracellular to periplasm, no gene assigned.
- proton [periplasm] + Norverapamil Glucuronide [periplasm] → proton [cytosol] + Norverapamil Glucuronide [cytosol]. Glucuronate transport in via proton symport Norverapamil Glucuronide, periplasmatic, no gene assigned.
- Norverapamil [extracellular space] ⇌ Norverapamil [periplasm]. Norverapamil diffusion extracellular to periplasm, no gene assigned.
- Nitrazepam, Benzalin, Neozepam [extracellular space] ⇌ Nitrazepam, Benzalin, Neozepam [periplasm]. Nitrazepam, Benzalin, Neozepam diffusion extracellular to periplasm, no gene assigned.
- N-Hydroxylated Phenacetin Glucuronide [extracellular space] ⇌ N-Hydroxylated Phenacetin Glucuronide [periplasm]. N-Hydroxylated Phenacetin Glucuronide diffusion extracellular to periplasm, no gene assigned.
- N-Hydroxylated Phenacetin Glucuronide [periplasm] + proton [periplasm] → N-Hydroxylated Phenacetin Glucuronide [cytosol] + proton [cytosol]. Glucuronate transport in via proton symport N-Hydroxylated Phenacetin Glucuronide, periplasmatic, no gene assigned.
- N-Hydroxylated Phenacetin [cytosol] → N-Hydroxylated Phenacetin [periplasm]. beta-glucuronidase reaction product export N-Hydroxylated Phenacetin, periplasmatic, no gene assigned.
- N-Hydroxylated Phenacetin [extracellular space] ⇌ N-Hydroxylated Phenacetin [periplasm]. N-Hydroxylated Phenacetin diffusion extracellular to periplasm, no gene assigned.
- O2 [periplasm] → O2 [cytosol]. O2 transport in via diffusion, periplasmatic, no gene assigned.
- O2 [extracellular space] ⇌ O2 [periplasm]. O2 diffusion extracellular to periplasm, no gene assigned.
- octadecanoate (n-C18:0) [extracellular space] ⇌ octadecanoate (n-C18:0) [periplasm]. octadecanoate (n-C18:0) diffusion extracellular to periplasm, no gene assigned.
- proton [periplasm] + octadecanoate (n-C18:0) [periplasm] → proton [cytosol] + octadecanoate (n-C18:0) [cytosol]. Octadecanoate transport via proton symport, periplasmatic, no gene assigned.
- O-Desmethylepigalantamine Glucuronide [extracellular space] ⇌ O-Desmethylepigalantamine Glucuronide [periplasm]. O-Desmethylepigalantamine Glucuronide diffusion extracellular to periplasm, no gene assigned.
- proton [periplasm] + O-Desmethylepigalantamine Glucuronide [periplasm] → proton [cytosol] + O-Desmethylepigalantamine Glucuronide [cytosol]. Glucuronate transport in via proton symport O-Desmethylepigalantamine Glucuronide, periplasmatic, no gene assigned.
- O-Desmethylepigalantamine [cytosol] → O-Desmethylepigalantamine [periplasm]. beta-glucuronidase reaction product export O-Desmethylepigalantamine, periplasmatic, no gene assigned.
- O-Desmethylepigalantamine [extracellular space] ⇌ O-Desmethylepigalantamine [periplasm]. O-Desmethylepigalantamine diffusion extracellular to periplasm, no gene assigned.
- O-Desmethylgalantamine Glucuronide [extracellular space] ⇌ O-Desmethylgalantamine Glucuronide [periplasm]. O-Desmethylgalantamine Glucuronide diffusion extracellular to periplasm, no gene assigned.
- proton [periplasm] + O-Desmethylgalantamine Glucuronide [periplasm] → proton [cytosol] + O-Desmethylgalantamine Glucuronide [cytosol]. Glucuronate transport in via proton symport O-Desmethylgalantamine Glucuronide, periplasmatic, no gene assigned.
- O-Desmethylgalantamine [cytosol] → O-Desmethylgalantamine [periplasm]. beta-glucuronidase reaction product export O-Desmethylgalantamine, periplasmatic, no gene assigned.
- O-Desmethylgalantamine [extracellular space] ⇌ O-Desmethylgalantamine [periplasm]. O-Desmethylgalantamine diffusion extracellular to periplasm, no gene assigned.
- Etravarine Monohydroxylated Glucuronide (M7) [extracellular space] ⇌ Etravarine Monohydroxylated Glucuronide (M7) [periplasm]. Etravarine Monohydroxylated Glucuronide (M7) diffusion extracellular to periplasm, no gene assigned.
- proton [periplasm] + Etravarine Monohydroxylated Glucuronide (M7) [periplasm] → proton [cytosol] + Etravarine Monohydroxylated Glucuronide (M7) [cytosol]. Glucuronate transport in via proton symport Etravarine Monohydroxylated Glucuronide (M7), periplasmatic, no gene assigned.
- Etravarine Monohydroxylated (M1, M2, M3) [cytosol] → Etravarine Monohydroxylated (M1, M2, M3) [periplasm]. beta-glucuronidase reaction product export Etravarine Monohydroxylated (M1  M2  M3), periplasmatic, no gene assigned.
- Etravarine Monohydroxylated (M1, M2, M3) [extracellular space] ⇌ Etravarine Monohydroxylated (M1, M2, M3) [periplasm]. Etravarine Monohydroxylated (M1, M2, M3) diffusion extracellular to periplasm, no gene assigned.
- Phenobarbital O-Glucuronide [extracellular space] ⇌ Phenobarbital O-Glucuronide [periplasm]. Phenobarbital O-Glucuronide diffusion extracellular to periplasm, no gene assigned.
- proton [periplasm] + Phenobarbital O-Glucuronide [periplasm] → proton [cytosol] + Phenobarbital O-Glucuronide [cytosol]. Glucuronate transport in via proton symport Phenobarbital O-Glucuronide, periplasmatic, no gene assigned.
- P-Hydroxyphenobarbital [cytosol] → P-Hydroxyphenobarbital [periplasm]. beta-glucuronidase reaction product export P-Hydroxyphenobarbital, periplasmatic, no gene assigned.
- P-Hydroxyphenobarbital [extracellular space] ⇌ P-Hydroxyphenobarbital [periplasm]. P-Hydroxyphenobarbital diffusion extracellular to periplasm, no gene assigned.
- phenylacetate [extracellular space] ⇌ phenylacetate [periplasm]. phenylacetate diffusion extracellular to periplasm, no gene assigned.
- proton [periplasm] + phenylacetate [periplasm] ⇌ proton [cytosol] + phenylacetate [cytosol]. phenylacetate transport in via proton symporter, periplasmatic, no gene assigned.
- Lead [extracellular space] ⇌ Lead [periplasm]. Lead diffusion extracellular to periplasm, no gene assigned.
- ATP [cytosol] + Water [cytosol] + Lead [cytosol] → ADP [cytosol] + proton [cytosol] + Lead [periplasm] + hydrogenphosphate [cytosol]. Lead (Pb+2) ABC transporter, periplasmatic, no gene assigned.
- p-Cresol [extracellular space] ⇌ p-Cresol [periplasm]. p-Cresol diffusion extracellular to periplasm, no gene assigned.
- proton [periplasm] + p-Cresol [periplasm] ⇌ proton [cytosol] + p-Cresol [cytosol]. p-cresol transport via proton symport, periplasmatic, no gene assigned.
- Protoheme [extracellular space] ⇌ Protoheme [periplasm]. Protoheme diffusion extracellular to periplasm, no gene assigned.
- ATP [cytosol] + Water [cytosol] + Protoheme [periplasm] → ADP [cytosol] + proton [cytosol] + Protoheme [cytosol] + hydrogenphosphate [cytosol]. Heme transport via ABC system, periplasmatic, no gene assigned.
- L-phenylalanine [extracellular space] ⇌ L-phenylalanine [periplasm]. L-phenylalanine diffusion extracellular to periplasm, no gene assigned.
- proton [periplasm] + L-phenylalanine [periplasm] → proton [cytosol] + L-phenylalanine [cytosol]. L-phenylalanine transport via proton symport, periplasmatic, no gene assigned.
- L-phenylalanine [periplasm] ⇌ L-phenylalanine [cytosol]. Transport of L-Phenylalanine  via Diffusion, periplasmatic, no gene assigned.
- 3-(3-Hydroxyphenyl)Propionate Glucuronide [extracellular space] ⇌ 3-(3-Hydroxyphenyl)Propionate Glucuronide [periplasm]. 3-(3-Hydroxyphenyl)Propionate Glucuronide diffusion extracellular to periplasm, no gene assigned.
- proton [periplasm] + 3-(3-Hydroxyphenyl)Propionate Glucuronide [periplasm] → proton [cytosol] + 3-(3-Hydroxyphenyl)Propionate Glucuronide [cytosol]. Glucuronate transport in via proton symport 3-(3-Hydroxyphenyl)Propionate Glucuronide, periplasmatic, no gene assigned.
- p-hydroxyphenylpropionic acid [cytosol] → p-hydroxyphenylpropionic acid [periplasm]. beta-glucuronidase reaction product export 3-(3-hydroxyphenyl)propionate, periplasmatic, no gene assigned.
- p-hydroxyphenylpropionic acid [extracellular space] ⇌ p-hydroxyphenylpropionic acid [periplasm]. p-hydroxyphenylpropionic acid diffusion extracellular to periplasm, no gene assigned.
- Phenacetin Glucuronide [extracellular space] ⇌ Phenacetin Glucuronide [periplasm]. Phenacetin Glucuronide diffusion extracellular to periplasm, no gene assigned.
- proton [periplasm] + Phenacetin Glucuronide [periplasm] → proton [cytosol] + Phenacetin Glucuronide [cytosol]. Glucuronate transport in via proton symport Phenacetin Glucuronide, periplasmatic, no gene assigned.
- Pimelate [extracellular space] ⇌ Pimelate [periplasm]. Pimelate diffusion extracellular to periplasm, no gene assigned.
- Pimelate [periplasm] ⇌ Pimelate [cytosol]. pimelate transport via diffusion, reversible, periplasmatic, no gene assigned.
- ATP [cytosol] + Water [cytosol] + hydrogenphosphate [periplasm] → ADP [cytosol] + proton [cytosol] + 2 hydrogenphosphate [cytosol]. phosphate transport via ABC system, periplasmatic, no gene assigned.
- proton [periplasm] + hydrogenphosphate [periplasm] → proton [cytosol] + hydrogenphosphate [cytosol]. PIt6b irreversible, periplasmatic, no gene assigned.
- 3 Sodium [periplasm] + hydrogenphosphate [periplasm] → 3 Sodium [cytosol] + hydrogenphosphate [cytosol]. PIt7ir, periplasmatic, no gene assigned.
- hydrogenphosphate [extracellular space] ⇌ hydrogenphosphate [periplasm]. hydrogenphosphate diffusion extracellular to periplasm, no gene assigned.
- (R)-Pantothenate [extracellular space] ⇌ (R)-Pantothenate [periplasm]. (R)-Pantothenate diffusion extracellular to periplasm, no gene assigned.
- Sodium [periplasm] + (R)-Pantothenate [periplasm] → Sodium [cytosol] + (R)-Pantothenate [cytosol]. Pantothenate sodium symporter, periplasmatic, no gene assigned.
- proton [cytosol] + Propionate [cytosol] ⇌ proton [periplasm] + Propionate [periplasm]. Propionate transport via proton symport reversible, periplasmatic, no gene assigned.
- Propionate [extracellular space] ⇌ Propionate [periplasm]. propionate diffusion extracellular to periplasm, no gene assigned.
- proton [cytosol] + Diphosphate [cytosol] → proton [periplasm] + Diphosphate [periplasm]. Diphosphate export via proton symport, periplasmatic, no gene assigned.
- Diphosphate [extracellular space] ⇌ Diphosphate [periplasm]. Diphosphate diffusion extracellular to periplasm, no gene assigned.
- Phenylpropanoate [extracellular space] ⇌ Phenylpropanoate [periplasm]. Phenylpropanoate diffusion extracellular to periplasm, no gene assigned.
- proton [periplasm] + Phenylpropanoate [periplasm] ⇌ proton [cytosol] + Phenylpropanoate [cytosol]. 3-phenylpropionate transport via proton symport, reversible, periplasmatic, no gene assigned.
- Probenecid Acyl Beta-D-Glucuronide [extracellular space] ⇌ Probenecid Acyl Beta-D-Glucuronide [periplasm]. Probenecid Acyl Beta-D-Glucuronide diffusion extracellular to periplasm, no gene assigned.
- proton [periplasm] + Probenecid Acyl Beta-D-Glucuronide [periplasm] → proton [cytosol] + Probenecid Acyl Beta-D-Glucuronide [cytosol]. Glucuronate transport in via proton symport Probenecid Acyl Beta-D-Glucuronide, periplasmatic, no gene assigned.
- Probenecid [cytosol] → Probenecid [periplasm]. beta-glucuronidase reaction product export Probenecid, periplasmatic, no gene assigned.
- Probenecid [extracellular space] ⇌ Probenecid [periplasm]. Probenecid diffusion extracellular to periplasm, no gene assigned.
- Prontosil Glucuronide [extracellular space] ⇌ Prontosil Glucuronide [periplasm]. Prontosil Glucuronide diffusion extracellular to periplasm, no gene assigned.
- proton [periplasm] + Prontosil Glucuronide [periplasm] → proton [cytosol] + Prontosil Glucuronide [cytosol]. Glucuronate transport in via proton symport Prontosil Glucuronide, periplasmatic, no gene assigned.
- Prontosil [cytosol] → Prontosil [periplasm]. beta-glucuronidase reaction product export Prontosil, periplasmatic, no gene assigned.
- Prontosil [extracellular space] ⇌ Prontosil [periplasm]. Prontosil diffusion extracellular to periplasm, no gene assigned.
- Propranolol Glucuronide [extracellular space] ⇌ Propranolol Glucuronide [periplasm]. Propranolol Glucuronide diffusion extracellular to periplasm, no gene assigned.
- proton [periplasm] + Propranolol Glucuronide [periplasm] → proton [cytosol] + Propranolol Glucuronide [cytosol]. Glucuronate transport in via proton symport Propranolol Glucuronide, periplasmatic, no gene assigned.
- Propranolol [cytosol] → Propranolol [periplasm]. beta-glucuronidase reaction product export Propranolol, periplasmatic, no gene assigned.
- Propranolol [extracellular space] ⇌ Propranolol [periplasm]. Propranolol diffusion extracellular to periplasm, no gene assigned.
- L-proline [extracellular space] ⇌ L-proline [periplasm]. L-proline diffusion extracellular to periplasm, no gene assigned.
- L-proline [periplasm] ⇌ L-proline [cytosol]. Transport of Proline via Pat4, periplasmatic, no gene assigned.
- ATP [cytosol] + Water [cytosol] + L-proline [periplasm] → ADP [cytosol] + proton [cytosol] + hydrogenphosphate [cytosol] + L-proline [cytosol]. L-proline transport via ABC system, periplasmatic, no gene assigned.
- proton [periplasm] + L-proline [periplasm] → proton [cytosol] + L-proline [cytosol]. L proline transport in via proton symport, periplasmatic, no gene assigned.
- Sodium [periplasm] + L-proline [periplasm] → Sodium [cytosol] + L-proline [cytosol]. Na+/Proline-L Symporter, periplasmatic, no gene assigned.
- Paroxetine Mii Glucuronide [extracellular space] ⇌ Paroxetine Mii Glucuronide [periplasm]. Paroxetine Mii Glucuronide diffusion extracellular to periplasm, no gene assigned.
- proton [periplasm] + Paroxetine Mii Glucuronide [periplasm] → proton [cytosol] + Paroxetine Mii Glucuronide [cytosol]. Glucuronate transport in via proton symport Paroxetine Mii Glucuronide, periplasmatic, no gene assigned.
- Paroxetine Mii [cytosol] → Paroxetine Mii [periplasm]. beta-glucuronidase reaction product export Paroxetine Mii, periplasmatic, no gene assigned.
- Paroxetine Mii [extracellular space] ⇌ Paroxetine Mii [periplasm]. Paroxetine Mii diffusion extracellular to periplasm, no gene assigned.
- Paroxetine Mi Glucuronide [extracellular space] ⇌ Paroxetine Mi Glucuronide [periplasm]. Paroxetine Mi Glucuronide diffusion extracellular to periplasm, no gene assigned.
- proton [periplasm] + Paroxetine Mi Glucuronide [periplasm] → proton [cytosol] + Paroxetine Mi Glucuronide [cytosol]. Glucuronate transport in via proton symport Paroxetine Mi Glucuronide, periplasmatic, no gene assigned.
- Paroxetine Mi [cytosol] → Paroxetine Mi [periplasm]. beta-glucuronidase reaction product export Paroxetine Mi, periplasmatic, no gene assigned.
- Paroxetine Mi [extracellular space] ⇌ Paroxetine Mi [periplasm]. Paroxetine Mi diffusion extracellular to periplasm, no gene assigned.
- pitavastatin-glucuronide [extracellular space] ⇌ pitavastatin-glucuronide [periplasm]. pitavastatin-glucuronide diffusion extracellular to periplasm, no gene assigned.
- proton [periplasm] + pitavastatin-glucuronide [periplasm] → proton [cytosol] + pitavastatin-glucuronide [cytosol]. Glucuronate transport in via proton symport pitavastatin-glucuronide, periplasmatic, no gene assigned.
- pitavastatin [cytosol] → pitavastatin [periplasm]. beta-glucuronidase reaction product export pitavastatin, periplasmatic, no gene assigned.
- pitavastatin [extracellular space] ⇌ pitavastatin [periplasm]. pitavastatin diffusion extracellular to periplasm, no gene assigned.
- pravastatin glucuronide [extracellular space] ⇌ pravastatin glucuronide [periplasm]. pravastatin glucuronide diffusion extracellular to periplasm, no gene assigned.
- proton [periplasm] + pravastatin glucuronide [periplasm] → proton [cytosol] + pravastatin glucuronide [cytosol]. Glucuronate transport in via proton symport pravastatin glucuronide, periplasmatic, no gene assigned.
- pravastatin [cytosol] → pravastatin [periplasm]. beta-glucuronidase reaction product export pravastatin, periplasmatic, no gene assigned.
- pravastatin [extracellular space] ⇌ pravastatin [periplasm]. pravastatin diffusion extracellular to periplasm, no gene assigned.
- Pyridoxamine [extracellular space] ⇌ Pyridoxamine [periplasm]. Pyridoxamine diffusion extracellular to periplasm, no gene assigned.
- ATP [cytosol] + Water [cytosol] + Pyridoxamine [periplasm] → ADP [cytosol] + proton [cytosol] + hydrogenphosphate [cytosol] + Pyridoxamine [cytosol]. Pyridoxamine transport via ECF transporter, periplasmatic, no gene assigned.
- Pyridoxine [extracellular space] ⇌ Pyridoxine [periplasm]. Pyridoxine diffusion extracellular to periplasm, no gene assigned.
- ATP [cytosol] + Water [cytosol] + Pyridoxine [periplasm] → ADP [cytosol] + proton [cytosol] + hydrogenphosphate [cytosol] + Pyridoxine [cytosol]. Pyridoxine transport via ECF transporter, periplasmatic, no gene assigned.
- Pyridoxal [extracellular space] ⇌ Pyridoxal [periplasm]. Pyridoxal diffusion extracellular to periplasm, no gene assigned.
- ATP [cytosol] + Water [cytosol] + Pyridoxal [periplasm] → ADP [cytosol] + proton [cytosol] + hydrogenphosphate [cytosol] + Pyridoxal [cytosol]. Pyridoxal transport via ECF transporter, periplasmatic, no gene assigned.
- Ubiquinone-8 [extracellular space] ⇌ Ubiquinone-8 [periplasm]. Ubiquinone-8 diffusion extracellular to periplasm, no gene assigned.
- Lactam N-Glucuronide Of R406 [extracellular space] ⇌ Lactam N-Glucuronide Of R406 [periplasm]. Lactam N-Glucuronide Of R406 diffusion extracellular to periplasm, no gene assigned.
- proton [periplasm] + Lactam N-Glucuronide Of R406 [periplasm] → proton [cytosol] + Lactam N-Glucuronide Of R406 [cytosol]. Glucuronate transport in via proton symport Lactam N-Glucuronide Of R406, periplasmatic, no gene assigned.
- R406 [cytosol] → R406 [periplasm]. beta-glucuronidase reaction product export R406, periplasmatic, no gene assigned.
- R406 [extracellular space] ⇌ R406 [periplasm]. R406 diffusion extracellular to periplasm, no gene assigned.
- Glucuronide R529 [extracellular space] ⇌ Glucuronide R529 [periplasm]. Glucuronide R529 diffusion extracellular to periplasm, no gene assigned.
- proton [periplasm] + Glucuronide R529 [periplasm] → proton [cytosol] + Glucuronide R529 [cytosol]. Glucuronate transport in via proton symport Glucuronide R529, periplasmatic, no gene assigned.
- R529 [cytosol] → R529 [periplasm]. beta-glucuronidase reaction product export R529, periplasmatic, no gene assigned.
- R529 [extracellular space] ⇌ R529 [periplasm]. R529 diffusion extracellular to periplasm, no gene assigned.
- R788 (Fostamatinib) [extracellular space] ⇌ R788 (Fostamatinib) [periplasm]. R788 (Fostamatinib) diffusion extracellular to periplasm, no gene assigned.
- regorafenib-N-ß-glucuronide [extracellular space] ⇌ regorafenib-N-ß-glucuronide [periplasm]. regorafenib-N-?î?Ö-glucuronide diffusion extracellular to periplasm, no gene assigned.
- proton [periplasm] + regorafenib-N-ß-glucuronide [periplasm] → proton [cytosol] + regorafenib-N-ß-glucuronide [cytosol]. Glucuronate transport in via proton symport regorafenib-glucuronide, periplasmatic, no gene assigned.
- Regorafenib [cytosol] → Regorafenib [periplasm]. beta-glucuronidase reaction product export regorafenib, periplasmatic, no gene assigned.
- Regorafenib [extracellular space] ⇌ Regorafenib [periplasm]. Regorafenib diffusion extracellular to periplasm, no gene assigned.
- Repaglinide Acyl-Beta-D-Glucuronide [extracellular space] ⇌ Repaglinide Acyl-Beta-D-Glucuronide [periplasm]. Repaglinide Acyl-Beta-D-Glucuronide diffusion extracellular to periplasm, no gene assigned.
- proton [periplasm] + Repaglinide Acyl-Beta-D-Glucuronide [periplasm] → proton [cytosol] + Repaglinide Acyl-Beta-D-Glucuronide [cytosol]. Glucuronate transport in via proton symport Repaglinide Acyl-Beta-D-Glucuronide, periplasmatic, no gene assigned.
- Repaglinide [cytosol] → Repaglinide [periplasm]. beta-glucuronidase reaction product export Repaglinide, periplasmatic, no gene assigned.
- Repaglinide [extracellular space] ⇌ Repaglinide [periplasm]. Repaglinide diffusion extracellular to periplasm, no gene assigned.
- Riboflavin [extracellular space] ⇌ Riboflavin [periplasm]. Riboflavin diffusion extracellular to periplasm, no gene assigned.
- proton [periplasm] + Riboflavin [periplasm] ⇌ proton [cytosol] + Riboflavin [cytosol]. riboflavin transport in via proton symport reversible, periplasmatic, no gene assigned.
- D-ribose [extracellular space] ⇌ D-ribose [periplasm]. D-ribose diffusion extracellular to periplasm, no gene assigned.
- ATP [cytosol] + Water [cytosol] + D-ribose [periplasm] → ADP [cytosol] + proton [cytosol] + hydrogenphosphate [cytosol] + D-ribose [cytosol]. D-ribose transport via ABC system, periplasmatic (EC 3.6.3.17), no gene assigned.
- ATP [cytosol] + Water [cytosol] + D-ribose [cytosol] → ADP [cytosol] + proton [cytosol] + hydrogenphosphate [cytosol] + D-ribose [periplasm]. D-ribose transport out via ABC system, periplasmatic, no gene assigned.
- L-Rhamnose [extracellular space] ⇌ L-Rhamnose [periplasm]. L-Rhamnose diffusion extracellular to periplasm, no gene assigned.
- proton [periplasm] + L-Rhamnose [periplasm] ⇌ proton [cytosol] + L-Rhamnose [cytosol]. L-rhamnose transport via proton symport, periplasmatic, no gene assigned.
- SKF 104557 Carbamyl Glucuronide [extracellular space] ⇌ SKF 104557 Carbamyl Glucuronide [periplasm]. SKF 104557 Carbamyl Glucuronide diffusion extracellular to periplasm, no gene assigned.
- proton [periplasm] + SKF 104557 Carbamyl Glucuronide [periplasm] → proton [cytosol] + SKF 104557 Carbamyl Glucuronide [cytosol]. Glucuronate transport in via proton symport SKF 104557 Carbamyl Glucuronide, periplasmatic, no gene assigned.
- SKF 104557 (N-Despropyl Ropinirole) [cytosol] → SKF 104557 (N-Despropyl Ropinirole) [periplasm]. beta-glucuronidase reaction product export SKF 104557  (N-Despropyl Ropinirole), periplasmatic, no gene assigned.
- SKF 104557 (N-Despropyl Ropinirole) [extracellular space] ⇌ SKF 104557 (N-Despropyl Ropinirole) [periplasm]. SKF 104557  (N-Despropyl Ropinirole) diffusion extracellular to periplasm, no gene assigned.
- SKF 96990 Glucuronide [extracellular space] ⇌ SKF 96990 Glucuronide [periplasm]. SKF 96990 Glucuronide diffusion extracellular to periplasm, no gene assigned.
- proton [periplasm] + SKF 96990 Glucuronide [periplasm] → proton [cytosol] + SKF 96990 Glucuronide [cytosol]. Glucuronate transport in via proton symport SKF 96990 Glucuronide, periplasmatic, no gene assigned.
- SKF 96990 [cytosol] → SKF 96990 [periplasm]. beta-glucuronidase reaction product export SKF 96990, periplasmatic, no gene assigned.
- SKF 96990 [extracellular space] ⇌ SKF 96990 [periplasm]. SKF 96990 diffusion extracellular to periplasm, no gene assigned.
- SKF 89124 Glucuronide [extracellular space] ⇌ SKF 89124 Glucuronide [periplasm]. SKF 89124 Glucuronide diffusion extracellular to periplasm, no gene assigned.
- proton [periplasm] + SKF 89124 Glucuronide [periplasm] → proton [cytosol] + SKF 89124 Glucuronide [cytosol]. Glucuronate transport in via proton symport SKF 89124 Glucuronide, periplasmatic, no gene assigned.
- Hydroxy Ropinirole [cytosol] → Hydroxy Ropinirole [periplasm]. beta-glucuronidase reaction product export Hydroxy Ropinirole, periplasmatic, no gene assigned.
- Hydroxy Ropinirole [extracellular space] ⇌ Hydroxy Ropinirole [periplasm]. Hydroxy Ropinirole diffusion extracellular to periplasm, no gene assigned.
- rosuvastatin-glucuronide [extracellular space] ⇌ rosuvastatin-glucuronide [periplasm]. rosuvastatin-glucuronide diffusion extracellular to periplasm, no gene assigned.
- proton [periplasm] + rosuvastatin-glucuronide [periplasm] → proton [cytosol] + rosuvastatin-glucuronide [cytosol]. Glucuronate transport in via proton symport rosuvastatin-glucuronide, periplasmatic, no gene assigned.
- rosuvastatin [cytosol] → rosuvastatin [periplasm]. beta-glucuronidase reaction product export rosuvastatin, periplasmatic, no gene assigned.
- rosuvastatin [extracellular space] ⇌ rosuvastatin [periplasm]. rosuvastatin diffusion extracellular to periplasm, no gene assigned.
- R-6-Hydroxywarfarin Glucuronate [extracellular space] ⇌ R-6-Hydroxywarfarin Glucuronate [periplasm]. R-6-Hydroxywarfarin Glucuronate diffusion extracellular to periplasm, no gene assigned.
- R-6-Hydroxywarfarin Glucuronate [periplasm] + proton [periplasm] → R-6-Hydroxywarfarin Glucuronate [cytosol] + proton [cytosol]. Glucuronate transport in via proton symport R-6-Hydroxywarfarin Glucuronate, periplasmatic, no gene assigned.
- R-6-Hydroxywarfarin [cytosol] → R-6-Hydroxywarfarin [periplasm]. beta-glucuronidase reaction product export R-6-Hydroxywarfarin, periplasmatic, no gene assigned.
- R-6-Hydroxywarfarin [extracellular space] ⇌ R-6-Hydroxywarfarin [periplasm]. R-6-Hydroxywarfarin diffusion extracellular to periplasm, no gene assigned.
- R-7-Hydroxy Warfarin Glucuronate [extracellular space] ⇌ R-7-Hydroxy Warfarin Glucuronate [periplasm]. R-7-Hydroxy Warfarin Glucuronate diffusion extracellular to periplasm, no gene assigned.
- R-7-Hydroxy Warfarin Glucuronate [periplasm] + proton [periplasm] → R-7-Hydroxy Warfarin Glucuronate [cytosol] + proton [cytosol]. Glucuronate transport in via proton symport R-7-Hydroxy Warfarin Glucuronate, periplasmatic, no gene assigned.
- R-7-Hydroxywarfarin [cytosol] → R-7-Hydroxywarfarin [periplasm]. beta-glucuronidase reaction product export R-7-Hydroxywarfarin, periplasmatic, no gene assigned.
- R-7-Hydroxywarfarin [extracellular space] ⇌ R-7-Hydroxywarfarin [periplasm]. R-7-Hydroxywarfarin diffusion extracellular to periplasm, no gene assigned.
- R-8-Hydroxywarfarin Glucuronate [extracellular space] ⇌ R-8-Hydroxywarfarin Glucuronate [periplasm]. R-8-Hydroxywarfarin Glucuronate diffusion extracellular to periplasm, no gene assigned.
- R-8-Hydroxywarfarin Glucuronate [periplasm] + proton [periplasm] → R-8-Hydroxywarfarin Glucuronate [cytosol] + proton [cytosol]. Glucuronate transport in via proton symport R-8-Hydroxywarfarin Glucuronate, periplasmatic, no gene assigned.
- R-8-Hydroxywarfarin [cytosol] → R-8-Hydroxywarfarin [periplasm]. beta-glucuronidase reaction product export R-8-Hydroxywarfarin, periplasmatic, no gene assigned.
- R-8-Hydroxywarfarin [extracellular space] ⇌ R-8-Hydroxywarfarin [periplasm]. R-8-Hydroxywarfarin diffusion extracellular to periplasm, no gene assigned.
- Salicin [extracellular space] ⇌ Salicin [periplasm]. Salicin diffusion extracellular to periplasm, no gene assigned.
- Phosphoenolpyruvate [cytosol] + Salicin [periplasm] → Pyruvate [cytosol] + Salicin 6-phosphate [cytosol]. salicin transport via PEP:Pyr PTS, periplasmatic, no gene assigned.
- D-glucitol [extracellular space] ⇌ D-glucitol [periplasm]. D-glucitol diffusion extracellular to periplasm, no gene assigned.
- Phosphoenolpyruvate [cytosol] + D-glucitol [periplasm] → Pyruvate [cytosol] + D-Sorbitol 6-phosphate [cytosol]. D sorbitol transport via PEPPyr PTS, periplasmatic, no gene assigned.
- Sb-611855 (Intermediate Of M3) [cytosol] → Sb-611855 (Intermediate Of M3) [periplasm]. beta-glucuronidase reaction product export Sb-611855 (Intermediate Of M3), periplasmatic, no gene assigned.
- Sb-611855 (Intermediate Of M3) [extracellular space] ⇌ Sb-611855 (Intermediate Of M3) [periplasm]. Sb-611855 (Intermediate Of M3) diffusion extracellular to periplasm, no gene assigned.
- Sb_Y (Intermediate Of M4) [cytosol] → Sb_Y (Intermediate Of M4) [periplasm]. beta-glucuronidase reaction product export Sb_Y (Intermediate Of M4), periplasmatic, no gene assigned.